Biosynthesis of secondary metabolites - Massilia sp. YMA4 (part 3 of 3)
KEGG pathway masy01110
Organism: Massilia sp. YMA4 (Prokaryotes > Bacteria > Betaproteobacteria > Massilia)
Projected from a reference pathway through KEGG orthologs, so not all of it need apply to this organism.

Further reactions:
* L-Proline <=> (S)-1-Pyrroline-5-carboxylate. L-Proline + NAD+ <=> (S)-1-Pyrroline-5-carboxylate + NADH + H+ (R01248, EC 1.5.1.2). Catalysed by pyrroline-5-carboxylate reductase: DPH57_15260.
* L-Proline <=> (S)-1-Pyrroline-5-carboxylate. L-Proline + NADP+ <=> (S)-1-Pyrroline-5-carboxylate + NADPH + H+ (R01251, EC 1.5.1.2). Catalysed by pyrroline-5-carboxylate reductase: DPH57_15260.
* L-Proline <=> (S)-1-Pyrroline-5-carboxylate. L-Proline + Quinone <=> (S)-1-Pyrroline-5-carboxylate + Hydroquinone (R01253, EC 1.5.5.2). Catalysed by RHH-type transcriptional regulator, proline utilization regulon repressor / proline dehydrogenase / delta 1-pyrroline-5-carboxylate dehydrogenase: putA (DPH57_20070).
* ATP + Glycerol <=> ADP + sn-Glycerol 3-phosphate (R00847, EC 2.7.1.30). Catalysed by glycerol kinase: glpK (DPH57_24610).
* Links D-Glyceraldehyde and D-Glycerate. D-Glyceraldehyde + NAD+ + H2O <=> D-Glycerate + NADH + H+ (R01752, EC 1.2.1.3). Catalysed by aldehyde dehydrogenase (NAD+): DPH57_14440, DPH57_24730.
* CDP-diacylglycerol <=> Phosphatidylserine. CDP-diacylglycerol + L-Serine <=> CMP + Phosphatidylserine (R01800, EC 2.7.8.8). Catalysed by CDP-diacylglycerol---serine O-phosphatidyltransferase: pssA (DPH57_01425), pssA (DPH57_21705).
* Phosphatidylserine <=> Phosphatidylethanolamine. Phosphatidylserine <=> Phosphatidylethanolamine + CO2 (R02055, EC 4.1.1.65). Catalysed by phosphatidylserine decarboxylase: psd (DPH57_08535).
* Phosphatidate <=> CDP-diacylglycerol. CTP + Phosphatidate <=> Diphosphate + CDP-diacylglycerol (R01799, EC 2.7.7.41). Catalysed by phosphatidate cytidylyltransferase: DPH57_04405.
* Phosphatidate <=> 1-Acyl-sn-glycerol 3-phosphate. Phosphatidate + CoA <=> 1-Acyl-sn-glycerol 3-phosphate + Acyl-CoA (R02241, EC 2.3.1.51). Catalysed by 1-acyl-sn-glycerol-3-phosphate acyltransferase: DPH57_16150, DPH57_16215.
* Phosphatidylcholine <=> 1,2-Diacyl-sn-glycerol. Phosphatidylcholine + H2O <=> 1,2-Diacyl-sn-glycerol + Choline phosphate (R01312, EC 3.1.4.3). Catalysed by phospholipase C: DPH57_18265.
* 1,2-Diacyl-sn-glycerol <=> Phosphatidate. ATP + 1,2-Diacyl-sn-glycerol <=> ADP + Phosphatidate (R02240, EC 2.7.1.107). Catalysed by diacylglycerol kinase (ATP): DPH57_26080.
* Phosphatidylcholine <=> (9Z,12Z,15Z)-Octadecatrienoic acid. Phosphatidylcholine + H2O <=> 1-Acyl-sn-glycero-3-phosphocholine + (9Z,12Z,15Z)-Octadecatrienoic acid (R07859, EC 3.1.1.4). Catalysed by phospholipase A1/A2: DPH57_06605.
* Phosphatidylcholine <=> (9Z,12Z,15Z)-Octadecatrienoic acid. Phosphatidylcholine + H2O <=> 2-Acyl-sn-glycero-3-phosphocholine + (9Z,12Z,15Z)-Octadecatrienoic acid (R07860, EC 3.1.1.32). Catalysed by phospholipase A1/A2: DPH57_06605.
* Phosphatidylethanolamine <=> 1,2-Diacyl-sn-glycerol. Phosphatidylethanolamine + H2O <=> 1,2-Diacyl-sn-glycerol + Ethanolamine phosphate (R02052, EC 3.1.4.3). Catalysed by phospholipase C: DPH57_18265.
* ADP <=> ATP. ATP + NDP <=> ADP + Nucleoside triphosphate (R00331, EC 2.7.4.6). Catalysed by nucleoside-diphosphate kinase: DPH57_00950.
* L-Glutamate 5-semialdehyde <=> L-Glutamyl 5-phosphate. L-Glutamate 5-semialdehyde + Orthophosphate + NADP+ <=> L-Glutamyl 5-phosphate + NADPH + H+ (R03313, EC 1.2.1.41). Catalysed by glutamate-5-semialdehyde dehydrogenase: DPH57_18125.
* N-Acetyl-L-glutamate 5-semialdehyde <=> N-Acetyl-L-glutamate 5-phosphate. N-Acetyl-L-glutamate 5-semialdehyde + Orthophosphate + NADP+ <=> N-Acetyl-L-glutamate 5-phosphate + NADPH + H+ (R03443, EC 1.2.1.38). Catalysed by N-acetyl-gamma-glutamyl-phosphate reductase: DPH57_15600.
* S-Adenosylmethioninamine + Putrescine <=> Spermidine. S-Adenosylmethioninamine + Putrescine <=> 5'-Methylthioadenosine + Spermidine (R01920, EC 2.5.1.16). Catalysed by spermidine synthase: DPH57_10400, DPH57_19895.
* sn-Glycerol 3-phosphate <=> Glycerone phosphate. sn-Glycerol 3-phosphate + NAD+ <=> Glycerone phosphate + NADH + H+ (R00842, EC 1.1.1.94). Catalysed by glycerol-3-phosphate dehydrogenase (NAD(P)+): DPH57_22070.
* sn-Glycerol 3-phosphate <=> Glycerone phosphate. sn-Glycerol 3-phosphate + NADP+ <=> Glycerone phosphate + NADPH + H+ (R00844, EC 1.1.1.94). Catalysed by glycerol-3-phosphate dehydrogenase (NAD(P)+): DPH57_22070.
* sn-Glycerol 3-phosphate <=> Glycerone phosphate. sn-Glycerol 3-phosphate + FAD <=> Glycerone phosphate + FADH2 (R00848, EC 1.1.5.3). Catalysed by glycerol-3-phosphate dehydrogenase: DPH57_02160, DPH57_07425, DPH57_24575.
* sn-Glycerol 3-phosphate <=> 1-Acyl-sn-glycerol 3-phosphate. Acyl phosphate + sn-Glycerol 3-phosphate <=> 1-Acyl-sn-glycerol 3-phosphate + Orthophosphate (R12241, EC 2.3.1.275). Catalysed by acyl phosphate:glycerol-3-phosphate acyltransferase: DPH57_24455.
* D-Ribulose 5-phosphate <=> D-Xylulose 5-phosphate (R01529, EC 5.1.3.1). Catalysed by ribulose-phosphate 3-epimerase: DPH57_24080.
* 2-Polyprenyl-6-methoxyphenol <=> 2-Polyprenyl-6-methoxy-1,4-benzoquinone. 2-Polyprenyl-6-methoxyphenol + Oxygen <=> 2-Polyprenyl-6-methoxy-1,4-benzoquinone + H2O (R08773, EC 1.14.13.-). Catalysed by 2-octaprenyl-6-methoxyphenol hydroxylase: DPH57_18255.
* 2-Polyprenyl-6-methoxy-1,4-benzoquinone <=> 2-Polyprenyl-3-methyl-6-methoxy-1,4-benzoquinone. 2-Polyprenyl-6-methoxy-1,4-benzoquinone + S-Adenosyl-L-methionine <=> 2-Polyprenyl-3-methyl-6-methoxy-1,4-benzoquinone + S-Adenosyl-L-homocysteine (R08774). Catalysed by demethylmenaquinone methyltransferase / 2-methoxy-6-polyprenyl-1,4-benzoquinol methylase: DPH57_23370.
* 2-Polyprenyl-3-methyl-6-methoxy-1,4-benzoquinone <=> 2-Polyprenyl-3-methyl-5-hydroxy-6-methoxy-1,4-benzoquinone. 2-Polyprenyl-3-methyl-6-methoxy-1,4-benzoquinone + Reduced acceptor + Oxygen <=> 2-Polyprenyl-3-methyl-5-hydroxy-6-methoxy-1,4-benzoquinone + Acceptor + H2O (R08775, EC 1.14.13.-). Catalysed by 3-demethoxyubiquinol 3-hydroxylase: DPH57_15650.
* D-Fructose 6-phosphate <=> D-Fructose 1,6-bisphosphate. ATP + D-Fructose 6-phosphate <=> ADP + D-Fructose 1,6-bisphosphate (R00756, EC 2.7.1.11). Catalysed by ATP-dependent phosphofructokinase / diphosphate-dependent phosphofructokinase: DPH57_17595.
* D-Fructose 1,6-bisphosphate <=> Glycerone phosphate + D-Glyceraldehyde 3-phosphate (R01068, EC 4.1.2.13). Catalysed by fructose-bisphosphate aldolase, class II: DPH57_17440.
* D-Glyceraldehyde 3-phosphate <=> Glycerone phosphate (R01015, EC 5.3.1.1). Catalysed by triosephosphate isomerase (TIM): DPH57_01565.
* D-Glyceraldehyde 3-phosphate <=> 3-Phospho-D-glyceroyl phosphate. D-Glyceraldehyde 3-phosphate + Orthophosphate + NAD+ <=> 3-Phospho-D-glyceroyl phosphate + NADH + H+ (R01061, EC 1.2.1.12). Catalysed by glyceraldehyde 3-phosphate dehydrogenase (phosphorylating): gap (DPH57_13845).
* D-Glyceraldehyde 3-phosphate + D-Fructose 6-phosphate <=> D-Erythrose 4-phosphate + D-Xylulose 5-phosphate. D-Fructose 6-phosphate + D-Glyceraldehyde 3-phosphate <=> D-Erythrose 4-phosphate + D-Xylulose 5-phosphate (R01067, EC 2.2.1.1). Catalysed by transketolase: tkt (DPH57_13850).
* D-Glyceraldehyde 3-phosphate + Sedoheptulose 7-phosphate <=> D-Xylulose 5-phosphate + D-Ribose 5-phosphate. Sedoheptulose 7-phosphate + D-Glyceraldehyde 3-phosphate <=> D-Ribose 5-phosphate + D-Xylulose 5-phosphate (R01641, EC 2.2.1.1). Catalysed by transketolase: tkt.
* D-Ribose 5-phosphate <=> 5-Phospho-alpha-D-ribose 1-diphosphate. ATP + D-Ribose 5-phosphate <=> AMP + 5-Phospho-alpha-D-ribose 1-diphosphate (R01049, EC 2.7.6.1). Catalysed by ribose-phosphate pyrophosphokinase: DPH57_23045.
* D-Glyceraldehyde 3-phosphate + Sedoheptulose 7-phosphate <=> D-Erythrose 4-phosphate + D-Fructose 6-phosphate. Sedoheptulose 7-phosphate + D-Glyceraldehyde 3-phosphate <=> D-Erythrose 4-phosphate + D-Fructose 6-phosphate (R08575, EC 2.2.1.2). Catalysed by transaldolase: tal (DPH57_26700).
* D-Fructose 6-phosphate <=> D-Fructose 1,6-bisphosphate. D-Fructose 1,6-bisphosphate + H2O <=> D-Fructose 6-phosphate + Orthophosphate (R00762, EC 3.1.3.11). Catalysed by fructose-1,6-bisphosphatase I: DPH57_25175.
* D-Fructose 6-phosphate <=> D-Fructose 1,6-bisphosphate. Diphosphate + D-Fructose 6-phosphate <=> Orthophosphate + D-Fructose 1,6-bisphosphate (R00764, EC 2.7.1.90). Catalysed by ATP-dependent phosphofructokinase / diphosphate-dependent phosphofructokinase: DPH57_17595.
* L-2-Aminoadipate <=> 2-Oxoadipate. L-2-Aminoadipate + 2-Oxoglutarate <=> 2-Oxoadipate + L-Glutamate (R01939, EC 2.6.1.39). Catalysed by 2-aminoadipate transaminase: DPH57_02175.
* 2-Oxoadipate <=> Glutaryl-CoA. 2-Oxoadipate + CoA + NAD+ <=> Glutaryl-CoA + CO2 + NADH + H+ (R01933, EC 1.2.1.-). Catalysed by dihydrolipoyl dehydrogenase: lpdA, DPH57_21085; 2-oxoglutarate dehydrogenase E2 component (dihydrolipoamide succinyltransferase): DPH57_00855.
* Glutaryl-CoA <=> Crotonoyl-CoA. Glutaryl-CoA + Electron-transferring flavoprotein <=> Crotonoyl-CoA + Reduced electron-transferring flavoprotein + CO2 (R02488, EC 1.3.8.6). Catalysed by glutaryl-CoA dehydrogenase: DPH57_17400.
* Indole <=> L-Tryptophan. L-Serine + Indole <=> L-Tryptophan + H2O (R00674, EC 4.2.1.20). Catalysed by tryptophan synthase alpha chain: DPH57_00300; tryptophan synthase beta chain: trpB.
* S-Adenosyl-L-methionine <=> S-Adenosylmethioninamine. S-Adenosyl-L-methionine + H+ <=> S-Adenosylmethioninamine + CO2 (R00178, EC 4.1.1.50). Catalysed by S-adenosylmethionine decarboxylase: speD (DPH57_19915).
* L-Arginine <=> Agmatine. L-Arginine <=> Agmatine + CO2 (R00566, EC 4.1.1.19). Catalysed by arginine decarboxylase: DPH57_07210.
* Prephenate <=> 3-(4-Hydroxyphenyl)pyruvate. Prephenate + NAD+ <=> 3-(4-Hydroxyphenyl)pyruvate + CO2 + NADH + H+ (R01728, EC 1.3.1.12). Catalysed by prephenate dehydrogenase: DPH57_12715.
* Isocitrate <=> Oxalosuccinate. Isocitrate + NADP+ <=> Oxalosuccinate + NADPH + H+ (R01899, EC 1.1.1.42). Catalysed by isocitrate dehydrogenase: DPH57_12070, DPH57_12080.
* Oxalosuccinate <=> 2-Oxoglutarate. Oxalosuccinate <=> 2-Oxoglutarate + CO2 (R00268, EC 1.1.1.42). Catalysed by isocitrate dehydrogenase: DPH57_12070, DPH57_12080.
* (S)-Malate <=> Fumarate. (S)-Malate <=> Fumarate + H2O (R01082, EC 4.2.1.2). Catalysed by fumarate hydratase, class I: DPH57_13555; fumarate hydratase, class II: fumC (DPH57_12920).
* D-Glucose 1-phosphate <=> alpha-D-Glucose 6-phosphate (R00959, EC 5.4.2.2). Catalysed by phosphoglucomutase: DPH57_25610; phosphomannomutase / phosphoglucomutase: DPH57_16175.
* alpha-D-Glucose 6-phosphate <=> beta-D-Glucose 6-phosphate (R02739, EC 5.1.3.15, 5.3.1.9). Catalysed by glucose-6-phosphate 1-epimerase: DPH57_24360; glucose-6-phosphate isomerase: DPH57_26770.
* beta-D-Glucose 6-phosphate <=> D-Glucono-1,5-lactone 6-phosphate. beta-D-Glucose 6-phosphate + NADP+ <=> D-Glucono-1,5-lactone 6-phosphate + NADPH + H+ (R02736, EC 1.1.1.363, 1.1.1.49). Catalysed by glucose-6-phosphate 1-dehydrogenase: zwf (DPH57_09160), zwf (DPH57_26760).
* beta-D-Glucose 6-phosphate <=> D-Glucono-1,5-lactone 6-phosphate. beta-D-Glucose 6-phosphate + NAD+ <=> D-Glucono-1,5-lactone 6-phosphate + NADH + H+ (R10907, EC 1.1.1.363). Catalysed by glucose-6-phosphate 1-dehydrogenase: zwf.
* alpha-D-Glucose 6-phosphate <=> beta-D-Fructose 6-phosphate (R02740, EC 5.3.1.9). Catalysed by glucose-6-phosphate isomerase: DPH57_26770.
* alpha-D-Glucose 6-phosphate <=> D-Fructose 6-phosphate (R13199, EC 5.3.1.9). Catalysed by glucose-6-phosphate isomerase: DPH57_26770.
* D-Glucose 1-phosphate <=> D-Glucose 6-phosphate (R08639, EC 5.4.2.2). Catalysed by phosphoglucomutase: DPH57_25610; phosphomannomutase / phosphoglucomutase: DPH57_16175.
* D-Glucose 6-phosphate <=> D-Glucose. ATP + D-Glucose <=> ADP + D-Glucose 6-phosphate (R00299, EC 2.7.1.2). Catalysed by glucokinase: DPH57_13740, DPH57_25640.
* D-Gluconic acid <=> 6-Phospho-D-gluconate. ATP + D-Gluconic acid <=> ADP + 6-Phospho-D-gluconate (R01737, EC 2.7.1.12). Catalysed by gluconokinase: DPH57_18700.
* D-Glucose 6-phosphate <=> D-Fructose 6-phosphate (R00771, EC 5.3.1.9). Catalysed by glucose-6-phosphate isomerase: DPH57_26770.
* 1D-myo-Inositol 3-phosphate <=> myo-Inositol. 1D-myo-Inositol 3-phosphate + H2O <=> myo-Inositol + Orthophosphate (R01187, EC 3.1.3.25). Catalysed by myo-inositol-1(or 4)-monophosphatase: DPH57_10940.
* Starch <=> D-Glucose 1-phosphate. Starch + Orthophosphate <=> Amylose + D-Glucose 1-phosphate (R02111, EC 2.4.1.1). Catalysed by pullulanase: DPH57_25620.
* Starch <=> Maltose + Dextrin. Starch <=> Dextrin + Maltose (R02112, EC 3.2.1.1). Catalysed by alpha-amylase: DPH57_05035, DPH57_25615.
* Maltodextrin <=> Maltose. Maltodextrin + H2O <=> Maltose (R11262, EC 3.2.1.1). Catalysed by alpha-amylase: DPH57_05035, DPH57_25615.
* alpha,alpha-Trehalose <=> D-Glucose. alpha,alpha-Trehalose + Orthophosphate <=> D-Glucose + beta-D-Glucose 1-phosphate (R02727, EC 2.4.1.64). Catalysed by alpha,alpha-trehalose phosphorylase: DPH57_21725.
* L-Homoserine <=> O-Succinyl-L-homoserine. Succinyl-CoA + L-Homoserine <=> CoA + O-Succinyl-L-homoserine (R01777, EC 2.3.1.46). Catalysed by homoserine O-acetyltransferase/O-succinyltransferase: DPH57_15900; homoserine O-succinyltransferase/O-acetyltransferase: DPH57_25050.
* Succinate <=> Succinyl-CoA. ATP + Succinate + CoA <=> ADP + Orthophosphate + Succinyl-CoA (R00405, EC 6.2.1.5). Catalysed by succinyl-CoA synthetase alpha subunit: DPH57_17535; succinyl-CoA synthetase beta subunit: DPH57_17540.
* Succinate <=> Fumarate. Quinone + Succinate <=> Hydroquinone + Fumarate (R02164, EC 1.3.5.1). Catalysed by succinate dehydrogenase flavoprotein subunit: DPH57_00805; succinate dehydrogenase iron-sulfur subunit: sdhB (DPH57_00810); succinate dehydrogenase cytochrome b subunit: sdhC (DPH57_00795); succinate dehydrogenase membrane anchor subunit: sdhD (DPH57_00800).
* Succinate <=> Succinyl-CoA. Succinyl-CoA + Acetate <=> Acetyl-CoA + Succinate (R10343, EC 2.8.3.18). Catalysed by succinyl-CoA:acetate CoA-transferase: DPH57_00730.
* L-Threonine <=> Glycine. L-Threonine <=> Glycine + Acetaldehyde (R00751, EC 4.1.2.48). Catalysed by threonine aldolase: DPH57_01345.
* L-Threonine <=> 2-Oxobutanoate. L-Threonine <=> 2-Oxobutanoate + Ammonia (R00996, EC 4.3.1.19). Catalysed by threonine dehydratase: ilvA.
* Links Echinenone and 3'-Hydroxyechinenone. Echinenone + 2 Reduced ferredoxin + H+ + Oxygen <=> 3'-Hydroxyechinenone + 2 Oxidized ferredoxin + H2O (R07561, EC 1.14.15.24). Catalysed by beta-carotene 3-hydroxylase: DPH57_22015.
* Links 3'-Hydroxyechinenone and Adonixanthin. 3'-Hydroxyechinenone + 2 Reduced ferredoxin + H+ + Oxygen <=> Adonixanthin + 2 Oxidized ferredoxin + H2O (R07569, EC 1.14.15.24). Catalysed by beta-carotene 3-hydroxylase: DPH57_22015.
* Echinenone <=> 3-Hydroxyechinenone. Echinenone + 2 Reduced ferredoxin + H+ + Oxygen <=> 3-Hydroxyechinenone + 2 Oxidized ferredoxin + H2O (R07562, EC 1.14.15.24). Catalysed by beta-carotene 3-hydroxylase: DPH57_22015.
* 3-Hydroxyechinenone <=> Adonixanthin. 3-Hydroxyechinenone + 2 Reduced ferredoxin + H+ + Oxygen <=> Adonixanthin + 2 Oxidized ferredoxin + H2O (R07570, EC 1.14.15.24). Catalysed by beta-carotene 3-hydroxylase: DPH57_22015.
* Zeaxanthin <=> Zeaxanthin diglucoside. Zeaxanthin + 2 UDP-glucose <=> Zeaxanthin diglucoside + 2 UDP (R07574, EC 2.4.1.276). Catalysed by zeaxanthin glucosyltransferase: DPH57_21995.
* Penicillin <=> 6-Aminopenicillanate. Penicillin + H2O <=> Carboxylate + 6-Aminopenicillanate (R02170, EC 3.5.1.11). Catalysed by penicillin G amidase: DPH57_03150.
* Fe-coproporphyrin III <=> Coproporphyrin III. Fe-coproporphyrin III + 2 H+ <=> Coproporphyrin III + Fe2+ (R11329, EC 4.99.1.9). Catalysed by protoporphyrin/coproporphyrin ferrochelatase: DPH57_17845.
* Aminofructose 6-phosphate <=> Iminoerythrose 4-phosphate. Aminofructose 6-phosphate + D-Ribose 5-phosphate <=> Iminoerythrose 4-phosphate + Sedoheptulose 7-phosphate (R06590, EC 2.2.1.1). Catalysed by transketolase: tkt.
* AMP <=> ADP. ATP + AMP <=> 2 ADP (R00127, EC 2.7.4.3). Catalysed by adenylate kinase: DPH57_12420.
* IMP <=> 1-(5'-Phosphoribosyl)-5-formamido-4-imidazolecarboxamide. IMP + H2O <=> 1-(5'-Phosphoribosyl)-5-formamido-4-imidazolecarboxamide (R01127, EC 3.5.4.10). Catalysed by phosphoribosylaminoimidazolecarboxamide formyltransferase / IMP cyclohydrolase: purH (DPH57_15540).
* IMP <=> Xanthosine 5'-phosphate. IMP + NAD+ + H2O <=> Xanthosine 5'-phosphate + NADH + H+ (R01130, EC 1.1.1.205). Catalysed by IMP dehydrogenase: DPH57_04700.
* Xanthosine 5'-phosphate <=> Xanthine. Xanthosine 5'-phosphate + Diphosphate <=> Xanthine + 5-Phospho-alpha-D-ribose 1-diphosphate (R02142, EC 2.4.2.8). Catalysed by hypoxanthine phosphoribosyltransferase: DPH57_19695.
* Xanthosine 5'-phosphate <=> Xanthosine. Xanthosine 5'-phosphate + H2O <=> Xanthosine + Orthophosphate (R02719, EC 3.1.3.5). Catalysed by 5'-nucleotidase: DPH57_14540; 5'/3'-nucleotidase: DPH57_00915.
* Xanthosine <=> Xanthine. Xanthosine + Orthophosphate <=> Xanthine + alpha-D-Ribose 1-phosphate (R02297, EC 2.4.2.1). Catalysed by purine-nucleoside phosphorylase: DPH57_14455.
* L-Asparagine <=> L-Aspartate. L-Asparagine + H2O <=> L-Aspartate + Ammonia (R00485, EC 3.5.1.1). Catalysed by L-asparaginase: DPH57_21245; L-asparaginase / beta-aspartyl-peptidase: DPH57_05935.
* Sulfate <=> Adenylyl sulfate. ATP + Sulfate <=> Diphosphate + Adenylyl sulfate (R00529, EC 2.7.7.4). Catalysed by sulfate adenylyltransferase subunit 1: DPH57_11900; sulfate adenylyltransferase subunit 2: DPH57_11895.
* L-Asparagine <=> L-Aspartate. ATP + L-Aspartate + L-Glutamine + H2O <=> AMP + Diphosphate + L-Asparagine + L-Glutamate (R00578, EC 6.3.5.4). Catalysed by asparagine synthase (glutamine-hydrolysing): DPH57_19255.
* Ethanol <=> Acetaldehyde. Ethanol + NADP+ <=> Acetaldehyde + NADPH + H+ (R00746, EC 1.1.1.2). Catalysed by alcohol dehydrogenase (NADP+): DPH57_24655.
* Ethanol <=> Acetaldehyde. Ethanol + NAD+ <=> Acetaldehyde + NADH + H+ (R00754, EC 1.1.1.1). Catalysed by S-(hydroxymethyl)glutathione dehydrogenase / alcohol dehydrogenase: DPH57_15435.
* 5-Phosphoribosylamine <=> 5-Phospho-alpha-D-ribose 1-diphosphate. 5-Phosphoribosylamine + Diphosphate + L-Glutamate <=> L-Glutamine + 5-Phospho-alpha-D-ribose 1-diphosphate + H2O (R01072, EC 2.4.2.14). Catalysed by amidophosphoribosyltransferase: DPH57_00325.
* L-Leucine <=> 4-Methyl-2-oxopentanoate. L-Leucine + 2-Oxoglutarate <=> 4-Methyl-2-oxopentanoate + L-Glutamate (R01090, EC 2.6.1.42). Catalysed by branched-chain amino acid aminotransferase: DPH57_11130.
* Butanoyl-CoA <=> Crotonoyl-CoA. Butanoyl-CoA + FAD <=> FADH2 + Crotonoyl-CoA (R01175, EC 1.3.8.1, 1.3.8.7). Catalysed by butyryl-CoA dehydrogenase: DPH57_20790; acyl-CoA dehydrogenase: DPH57_07730, DPH57_18835.
* alpha-D-Glucose <=> beta-D-Glucose (R01602, EC 5.1.3.3). Catalysed by aldose 1-epimerase: DPH57_02865, DPH57_03025, DPH57_17240.
* beta-D-Glucose <=> beta-D-Glucose 6-phosphate. ATP + beta-D-Glucose <=> ADP + beta-D-Glucose 6-phosphate (R01600, EC 2.7.1.2). Catalysed by glucokinase: DPH57_13740, DPH57_25640.
* Apo-[acyl-carrier protein] <=> Acyl-carrier protein. CoA + Apo-[acyl-carrier protein] <=> Adenosine 3',5'-bisphosphate + Acyl-carrier protein (R01625, EC 2.7.8.7). Catalysed by holo-[acyl-carrier protein] synthase: DPH57_02745; enterobactin synthetase component D / holo-[acyl-carrier protein] synthase: DPH57_08980, DPH57_14665.
* alpha-D-Glucose <=> alpha-D-Glucose 6-phosphate. ATP + alpha-D-Glucose <=> ADP + alpha-D-Glucose 6-phosphate (R01786, EC 2.7.1.2). Catalysed by glucokinase: DPH57_13740, DPH57_25640.
* Prunasin <=> Mandelonitrile. Prunasin + H2O <=> Mandelonitrile + D-Glucose (R02558, EC 3.2.1.21). Catalysed by beta-glucosidase: DPH57_02900, DPH57_12575, DPH57_18280; beta-glucosidase: DPH57_07515, DPH57_18285, DPH57_25815.
* Prunasin <=> Amygdalin. Prunasin + D-Glucose <=> Amygdalin + H2O (R02985, EC 3.2.1.21). Catalysed by beta-glucosidase: DPH57_02900, DPH57_12575, DPH57_18280; beta-glucosidase: DPH57_07515, DPH57_18285, DPH57_25815.
* (S)-2-Methylbutanoyl-CoA <=> 2-Methylbut-2-enoyl-CoA. (S)-2-Methylbutanoyl-CoA + Acceptor <=> 2-Methylbut-2-enoyl-CoA + Reduced acceptor (R03172, EC 1.3.8.1, 1.3.8.7). Catalysed by butyryl-CoA dehydrogenase: DPH57_20790; acyl-CoA dehydrogenase: DPH57_07730, DPH57_18835.
* 5-Phosphoribosylamine <=> 5'-Phosphoribosylglycinamide. ATP + 5-Phosphoribosylamine + Glycine <=> ADP + Orthophosphate + 5'-Phosphoribosylglycinamide (R04144, EC 6.3.4.13). Catalysed by phosphoribosylamine---glycine ligase: DPH57_25125.
* 5'-Phosphoribosylglycinamide <=> 5'-Phosphoribosyl-N-formylglycinamide. 10-Formyltetrahydrofolate + 5'-Phosphoribosylglycinamide <=> Tetrahydrofolate + 5'-Phosphoribosyl-N-formylglycinamide (R04325, EC 2.1.2.2). Catalysed by phosphoribosylglycinamide formyltransferase 1: DPH57_25975.
* 5'-Phosphoribosyl-N-formylglycinamide <=> 2-(Formamido)-N1-(5'-phosphoribosyl)acetamidine. ATP + 5'-Phosphoribosyl-N-formylglycinamide + L-Glutamine + H2O <=> ADP + Orthophosphate + 2-(Formamido)-N1-(5'-phosphoribosyl)acetamidine + L-Glutamate (R04463, EC 6.3.5.3). Catalysed by phosphoribosylformylglycinamidine synthase: DPH57_06155.
* 2-(Formamido)-N1-(5'-phosphoribosyl)acetamidine <=> Aminoimidazole ribotide. ATP + 2-(Formamido)-N1-(5'-phosphoribosyl)acetamidine <=> ADP + Orthophosphate + Aminoimidazole ribotide (R04208, EC 6.3.3.1). Catalysed by phosphoribosylformylglycinamidine cyclo-ligase: DPH57_17610.
* Aminoimidazole ribotide <=> 5-Carboxyamino-1-(5-phospho-D-ribosyl)imidazole. ATP + Aminoimidazole ribotide + HCO3- <=> ADP + Orthophosphate + 5-Carboxyamino-1-(5-phospho-D-ribosyl)imidazole (R07404, EC 6.3.4.18). Catalysed by 5-(carboxyamino)imidazole ribonucleotide synthase: DPH57_17425.
* 5-Carboxyamino-1-(5-phospho-D-ribosyl)imidazole <=> 1-(5-Phospho-D-ribosyl)-5-amino-4-imidazolecarboxylate (R07405, EC 5.4.99.18). Catalysed by 5-(carboxyamino)imidazole ribonucleotide mutase: purE (DPH57_17430).
* 1-(5-Phospho-D-ribosyl)-5-amino-4-imidazolecarboxylate <=> 1-(5'-Phosphoribosyl)-5-amino-4-(N-succinocarboxamide)-imidazole. ATP + 1-(5-Phospho-D-ribosyl)-5-amino-4-imidazolecarboxylate + L-Aspartate <=> ADP + Orthophosphate + 1-(5'-Phosphoribosyl)-5-amino-4-(N-succinocarboxamide)-imidazole (R04591, EC 6.3.2.6). Catalysed by phosphoribosylaminoimidazole-succinocarboxamide synthase: DPH57_17435.
* 1-(5'-Phosphoribosyl)-5-amino-4-(N-succinocarboxamide)-imidazole <=> 1-(5'-Phosphoribosyl)-5-amino-4-imidazolecarboxamide. 1-(5'-Phosphoribosyl)-5-amino-4-(N-succinocarboxamide)-imidazole <=> Fumarate + 1-(5'-Phosphoribosyl)-5-amino-4-imidazolecarboxamide (R04559, EC 4.3.2.2). Catalysed by adenylosuccinate lyase: DPH57_18405.
* 1-(5'-Phosphoribosyl)-5-amino-4-imidazolecarboxamide <=> 1-(5'-Phosphoribosyl)-5-formamido-4-imidazolecarboxamide. 10-Formyltetrahydrofolate + 1-(5'-Phosphoribosyl)-5-amino-4-imidazolecarboxamide <=> Tetrahydrofolate + 1-(5'-Phosphoribosyl)-5-formamido-4-imidazolecarboxamide (R04560, EC 2.1.2.3). Catalysed by phosphoribosylaminoimidazolecarboxamide formyltransferase / IMP cyclohydrolase: purH.
* 2-Octaprenyl-6-methoxy-1,4-benzoquinone <=> 2-Octaprenyl-3-methyl-6-methoxy-1,4-benzoquinone. 2-Octaprenyl-6-methoxy-1,4-benzoquinone + S-Adenosyl-L-methionine <=> 2-Octaprenyl-3-methyl-6-methoxy-1,4-benzoquinone + S-Adenosyl-L-homocysteine (R04990). Catalysed by demethylmenaquinone methyltransferase / 2-methoxy-6-polyprenyl-1,4-benzoquinol methylase: DPH57_23370.
* 2-Octaprenyl-3-methyl-5-hydroxy-6-methoxy-1,4-benzoquinone <=> Ubiquinone-8. 2-Octaprenyl-3-methyl-5-hydroxy-6-methoxy-1,4-benzoquinone + S-Adenosyl-L-methionine <=> Ubiquinone-8 + S-Adenosyl-L-homocysteine (R05614, EC 2.1.1.64). Catalysed by 2-polyprenyl-6-hydroxyphenyl methylase / 3-demethylubiquinone-9 3-methyltransferase: DPH57_12745.
* UDP-glucose <=> D-Glucose 1-phosphate. UTP + D-Glucose 1-phosphate <=> Diphosphate + UDP-glucose (R00289, EC 2.7.7.9). Catalysed by UTP--glucose-1-phosphate uridylyltransferase: galU (DPH57_04300); UTP---glucose-1-phosphate uridylyltransferase: DPH57_12195.
* D-Fructose <=> D-Fructose 6-phosphate. ATP + D-Fructose <=> ADP + D-Fructose 6-phosphate (R00760, EC 2.7.1.4). Catalysed by fructokinase: DPH57_01245, DPH57_01475, DPH57_18395.
* Sucrose <=> D-Fructose. Sucrose + H2O <=> D-Fructose + D-Glucose (R00801, EC 3.2.1.20). Catalysed by alpha-glucosidase: DPH57_03055, DPH57_18510, DPH57_25635.
* Prephytoene diphosphate <=> all-trans-Phytoene + Diphosphate (R07270, EC 2.5.1.32). Catalysed by 15-cis-phytoene synthase: hpnD, DPH57_22010.
* Enzyme N6-(dihydrolipoyl)lysine + NAD+ <=> Enzyme N6-(lipoyl)lysine + NADH + H+ (R07618, EC 1.8.1.4). Catalysed by dihydrolipoyl dehydrogenase: lpdA, DPH57_21085.

Other genes on the map:
* DPH57_02655: phosphate acyltransferase PlsX [K03621; EC 2.3.1.274]
* DPH57_05425: sterol-binding protein [K24843]

Modules complete in this genome:
* Valine/isoleucine biosynthesis, pyruvate => valine / 2-oxobutanoate => isoleucine (M00019)
* Cysteine biosynthesis, serine => cysteine (M00021)
* Shikimate pathway, phosphoenolpyruvate + erythrose-4P => chorismate (M00022)
* Tryptophan biosynthesis, chorismate => tryptophan (M00023)
* Phenylalanine biosynthesis, chorismate => phenylpyruvate => phenylalanine (M00024)
* Riboflavin biosynthesis, plants and bacteria, GTP => riboflavin/FMN/FAD (M00125)
* Histidine biosynthesis, PRPP => histidine (M00026)
* Glyoxylate cycle (M00012)
* Ubiquinone biosynthesis, prokaryotes, chorismate (+ polyprenyl-PP) => ubiquinol (M00117)
* Threonine biosynthesis, aspartate => homoserine => threonine (M00018)
* Heme biosynthesis, plants and bacteria, glutamate => heme (M00121)
* Lycopene biosynthesis, geranylgeranyl-PP => lycopene (M00097)
* Leucine biosynthesis, 2-oxoisovalerate => 2-oxoisocaproate (M00432)
* dTDP-L-Rha biosynthesis, Glc-1P => dTDP-L-Rha (M00793)
* Ubiquinone biosynthesis, O2-independent, prokaryotes, chorismate (+ polyprenyl-PP) => ubiquinol (M00989)
* Zeaxanthin biosynthesis, lycopene => beta-carotene => zeaxanthin (M01045)
